ZS_bin_12_pep (JianfengLiu1/Biohydrogen_GEMs_iMeta): Purine and Pyrimidine Biosynthesis
Organism: an organism or community that the file does not name
27 reactions and 25 genes.
The model file names no subsystems; reactions are grouped by the subsystem or pathway that their identifiers have in BiGG, VMH, KEGG or MetaCyc, so a group may be only a fragment of its pathway.

1. Adenylosuccinate synthase (ADSS), EC 6.3.4.4
   L-Aspartate + GTP + IMP → N6-(1,2-Dicarboxyethyl)-AMP + GDP + 2 H+ + Phosphate  (cytosol)
   Genes: ZS_bin_12_GM000928

2. Adenylsuccinate lyase (ADSL1r), EC 4.3.2.2
   N6-(1,2-Dicarboxyethyl)-AMP ⇌ AMP + Fumarate  (cytosol)
   Genes: ZS_bin_12_GM001870

3. Adenylosuccinate lyase (ADSL2r), EC 4.3.2.2
   (S)-2-[5-Amino-1-(5-phospho-D-ribosyl)imidazole-4-carboxamido]succinate ⇌ 5-Amino-1-(5-Phospho-D-ribosyl)imidazole-4-carboxamide + Fumarate  (cytosol)
   Genes: ZS_bin_12_GM001870

4. Phosphoribosylaminoimidazolecarboxamide formyltransferase (AICART), EC 2.1.2.3
   10-Formyltetrahydrofolate + 5-Amino-1-(5-Phospho-D-ribosyl)imidazole-4-carboxamide ⇌ 5-Formamido-1-(5-phospho-D-ribosyl)imidazole-4-carboxamide + 5,6,7,8-Tetrahydrofolate  (cytosol)
   Genes: ZS_bin_12_GM001040

5. IMP cyclohydrolase (IMPC), EC 2.1.2.3, 3.5.4.10
   H2O + IMP ⇌ 5-Formamido-1-(5-phospho-D-ribosyl)imidazole-4-carboxamide  (cytosol)
   Genes: ZS_bin_12_GM001040

6. Phosphoribosylglycinamide formyltransferase (GARFT), EC 2.1.2.2
   10-Formyltetrahydrofolate + N1-(5-Phospho-D-ribosyl)glycinamide ⇌ N2-Formyl-N1-(5-phospho-D-ribosyl)glycinamide + H+ + 5,6,7,8-Tetrahydrofolate  (cytosol)
   Genes: ZS_bin_12_GM001868 or ZS_bin_12_GM001876

7. Phosphoribosylformylglycinamidine synthase (PRFGS), EC 6.3.5.3
   ATP + N2-Formyl-N1-(5-phospho-D-ribosyl)glycinamide + L-Glutamine + H2O → ADP + 2-(Formamido)-N1-(5-phospho-D-ribosyl)acetamidine + L-Glutamate + 2 H+ + Phosphate  (cytosol)
   Genes: ZS_bin_12_GM001872 or (ZS_bin_12_GM001872 and ZS_bin_12_GM001873)

8. Phosphoribosylaminoimidazole synthase (PRAIS), EC 6.3.3.1
   ATP + 2-(Formamido)-N1-(5-phospho-D-ribosyl)acetamidine → ADP + 5-amino-1-(5-phospho-D-ribosyl)imidazole + H+ + Phosphate  (cytosol)
   Genes: ZS_bin_12_GM001868 or ZS_bin_12_GM001875

9. Phosphoribosylaminoimidazole carboxylase (AIRC2), EC 6.3.4.18
   5-amino-1-(5-phospho-D-ribosyl)imidazole + ATP + Bicarbonate → 5-phosphoribosyl-5-carboxyaminoimidazole + ADP + H+ + Phosphate  (cytosol)
   Genes: ZS_bin_12_GM001242

10. Phosphoribosylaminoimidazole carboxylase (mutase rxn) (AIRC3), EC 5.4.99.18
   5-amino-1-(5-phospho-D-ribosyl)imidazole-4-carboxylate ⇌ 5-phosphoribosyl-5-carboxyaminoimidazole  (cytosol)
   Genes: ZS_bin_12_GM001242

11. Fumarate dependent DHORD (DHORDfum), EC 1.3.98.1
   (S)-Dihydroorotate + Fumarate → Orotate + Succinate  (cytosol)
   Genes: ZS_bin_12_GM001964

12. Orotate phosphoribosyltransferase (ORPT), EC 2.4.2.10
   Orotidine 5'-phosphate + Diphosphate ⇌ Orotate + 5-Phospho-alpha-D-ribose 1-diphosphate  (cytosol)
   Genes: ZS_bin_12_GM001482

13. Glutamine phosphoribosyldiphosphate amidotransferase (GLUPRT), EC 2.4.2.14
   L-Glutamine + H2O + 5-Phospho-alpha-D-ribose 1-diphosphate → L-Glutamate + Diphosphate + 5-Phospho-beta-D-ribosylamine  (cytosol)
   Genes: ZS_bin_12_GM001874

14. Phosphoribosylglycinamide synthase (PRAGSr), EC 6.3.4.13
   ATP + Glycine + 5-Phospho-beta-D-ribosylamine ⇌ ADP + N1-(5-Phospho-D-ribosyl)glycinamide + H+ + Phosphate  (cytosol)
   Genes: ZS_bin_12_GM001868

15. GAR transformylase-T (GART), EC 2.1.2.-
   ATP + Formate + N1-(5-Phospho-D-ribosyl)glycinamide → ADP + N2-Formyl-N1-(5-phospho-D-ribosyl)glycinamide + H+ + Phosphate  (cytosol)
   Genes: ZS_bin_12_GM001876

16. Aspartate carbamoyltransferase (ASPCT), EC 2.1.3.2
   L-Aspartate + Carbamoyl phosphate → N-Carbamoyl-L-aspartate + H+ + Phosphate  (cytosol)
   Genes: ZS_bin_12_GM000012 or ZS_bin_12_GM001480

17. Dihydroorotase (DHORTS), EC 3.5.2.3
   (S)-Dihydroorotate + H2O ⇌ N-Carbamoyl-L-aspartate + H+  (cytosol)

18. CTP synthase (glutamine) (CTPS2), EC 6.3.4.2
   ATP + L-Glutamine + H2O + UTP → ADP + CTP + L-Glutamate + 2 H+ + Phosphate  (cytosol)
   Genes: ZS_bin_12_GM001712

19. Dihydroorotic acid (menaquinone-8) (DHORD5)
   (S)-Dihydroorotate + Menaquinone 8 → Menaquinol 8 + Orotate  (cytosol)
   Genes: ZS_bin_12_GM001346 and ZS_bin_12_GM001347

20. Dihydoorotic acid dehydrogenase  irreversible (DHORDi), EC 1.3.99.11
   (S)-Dihydroorotate + O2 → Hydrogen peroxide + Orotate  (cytosol)
   Genes: ZS_bin_12_GM001346

21. Orotidine-5'-phosphate decarboxylase (OMPDC), EC 4.1.1.23
   H+ + Orotidine 5'-phosphate → CO2 + UMP  (cytosol)
   Genes: ZS_bin_12_GM001345 or ZS_bin_12_GM001482

22. Phosphoribosylaminoimidazolesuccinocarboxamide synthase (PRASCSi), EC 6.3.2.6
   5-amino-1-(5-phospho-D-ribosyl)imidazole-4-carboxylate + L-Aspartate + ATP → (S)-2-[5-Amino-1-(5-phospho-D-ribosyl)imidazole-4-carboxamido]succinate + ADP + H+ + Phosphate  (cytosol)
   Genes: ZS_bin_12_GM002240

23. YUMP synthetase (YUMPS)
   Alpha-D-Ribose 5-phosphate + Uracil ⇌ H2O + Pseudouridine 5 phosphate  (cytosol)
   Genes: ZS_bin_12_GM001230 or ZS_bin_12_GM001752 or (ZS_bin_12_GM000387 and ZS_bin_12_GM000517)

24. IMP dehydrogenase (IMPD), EC 1.1.1.205
   H2O + IMP + NAD+ → H+ + NADH + Xanthosine 5'-phosphate  (cytosol)

25. GMP synthase (GMPS), EC 6.3.5.2
   ATP + Ammonium + Xanthosine 5'-phosphate → AMP + GMP + 2 H+ + Diphosphate  (cytosol)
   Genes: ZS_bin_12_GM000768

26. Guanylate kinase  GMPdATP (GK2), EC 2.7.4.8
   DATP + GMP ⇌ DADP + GDP  (cytosol)
   Genes: ZS_bin_12_GM001976

27. GMP synthase (GMPS2), EC 6.3.5.2
   ATP + L-Glutamine + H2O + Xanthosine 5'-phosphate → AMP + L-Glutamate + GMP + 2 H+ + Diphosphate  (cytosol)
   Genes: ZS_bin_12_GM000768